Pathway: Biosynthesis of amino acids - Polynucleobacter sp. HIN6
KEGG pathway polh01230
Organism: Polynucleobacter sp. HIN6 (Prokaryotes > Bacteria > Betaproteobacteria > Polynucleobacter)
Derived from the reference map by orthology, which does not show that the pathway is active here.
Only part of this genome's gene assignments is listed here.
Class: Pathway map

This map presents a modular architecture of the biosynthesis pathways of twenty amino acids, which may be viewed as consisting of the core part and its extensions. The core part is the KEGG module for conversion of three-carbon compounds from glyceraldehyde-3P to pyruvate, together with the pathways around serine and glycine. This KEGG module is the most conserved one in the KEGG MODULE database and is found in almost all the completely sequenced genomes. The extensions are the pathways containing the reaction modules RM001, RM033, RM032, and RM002 for biosynthesis of branched-chain amino acids (left) and basic amino acids (bottom), and the pathways for biosynthesis of histidine and aromatic amino acids (top right). It is interesting to note that the so-called essential amino acids that cannot be synthesized in human and other organisms generally appear in these extensions. Furthermore, the bottom extension of basic amino acids appears to be most divergent containing multiple pathways for lysine biosynthesis and multiple gene sets for arginine biosynthesis.

Citrate cycle, first carbon oxidation, oxaloacetate => 2-oxoglutarate (module M00010, complete in this genome)
(1) Oxaloacetate + Acetyl-CoA => Citrate. Reaction R00351.
(2) Citrate => Isocitrate. Citrate <=> cis-Aconitate + H2O (R01325, EC 4.2.1.3). Catalysed by aconitate hydratase 2 / 2-methylisocitrate dehydratase: acnB (PHIN6_08790). Then: Isocitrate <=> cis-Aconitate + H2O (R01900, EC 4.2.1.3). Catalysed by aconitate hydratase 2 / 2-methylisocitrate dehydratase: acnB. Alternatively: Citrate <=> Isocitrate (R01324, EC 4.2.1.3). Catalysed by aconitate hydratase 2 / 2-methylisocitrate dehydratase: acnB.
(3) Isocitrate => 2-Oxoglutarate. Isocitrate + NADP+ <=> Oxalosuccinate + NADPH + H+ (R01899, EC 1.1.1.42). Catalysed by isocitrate dehydrogenase: icd (PHIN6_14540). Then: Oxalosuccinate <=> 2-Oxoglutarate + CO2 (R00268, EC 1.1.1.42). Catalysed by isocitrate dehydrogenase: icd. Alternatively: Isocitrate + NADP+ <=> 2-Oxoglutarate + CO2 + NADPH + H+ (R00267, EC 1.1.1.42). Catalysed by isocitrate dehydrogenase: icd.

Further reactions
- Pyruvate => (S)-2-Acetolactate. (S)-2-Acetolactate + CO2 <=> 2 Pyruvate (R00226, EC 2.2.1.6). Catalysed by acetolactate synthase I/III small subunit: ilvN (PHIN6_12060).
- 2-Oxobutanoate => (S)-2-Aceto-2-hydroxybutanoate. Pyruvate + 2-Oxobutanoate <=> (S)-2-Aceto-2-hydroxybutanoate + CO2 (R08648, EC 2.2.1.6). Catalysed by acetolactate synthase I/III small subunit: ilvN.
- (2S,4S)-4-Hydroxy-2,3,4,5-tetrahydrodipicolinate => 2,3,4,5-Tetrahydrodipicolinate. 2,3,4,5-Tetrahydrodipicolinate + NAD+ + H2O <=> (2S,4S)-4-Hydroxy-2,3,4,5-tetrahydrodipicolinate + NADH + H+ (R04198, EC 1.17.1.8). Catalysed by 4-hydroxy-tetrahydrodipicolinate reductase: dapB (PHIN6_02210).
- (2S,4S)-4-Hydroxy-2,3,4,5-tetrahydrodipicolinate => 2,3,4,5-Tetrahydrodipicolinate. 2,3,4,5-Tetrahydrodipicolinate + NADP+ + H2O <=> (2S,4S)-4-Hydroxy-2,3,4,5-tetrahydrodipicolinate + NADPH + H+ (R04199, EC 1.17.1.8). Catalysed by 4-hydroxy-tetrahydrodipicolinate reductase: dapB.
- 2,3,4,5-Tetrahydrodipicolinate => N-Succinyl-2-L-amino-6-oxoheptanedioate. Succinyl-CoA + 2,3,4,5-Tetrahydrodipicolinate + H2O <=> CoA + N-Succinyl-2-L-amino-6-oxoheptanedioate (R04365, EC 2.3.1.117). Catalysed by 2,3,4,5-tetrahydropyridine-2,6-dicarboxylate N-succinyltransferase: dapD (PHIN6_05300).
- N-Acetyl-L-glutamate => N-Acetyl-L-glutamate 5-phosphate. ATP + N-Acetyl-L-glutamate <=> ADP + N-Acetyl-L-glutamate 5-phosphate (R02649, EC 2.7.2.8). Catalysed by acetylglutamate kinase: argB (PHIN6_17290).
- 2-Dehydro-3-deoxy-D-arabino-heptonate 7-phosphate => 3-Dehydroquinate. 2-Dehydro-3-deoxy-D-arabino-heptonate 7-phosphate <=> 3-Dehydroquinate + Orthophosphate (R03083, EC 4.2.3.4). Catalysed by 3-dehydroquinate synthase: aroB (PHIN6_00760).
- 3-Phospho-D-glycerate <=> 2-Phospho-D-glycerate. 2-Phospho-D-glycerate <=> 3-Phospho-D-glycerate (R01518, EC 5.4.2.11). Catalysed by 2,3-bisphosphoglycerate-dependent phosphoglycerate mutase: gpmA (PHIN6_16630).
- Phosphoenolpyruvate => Pyruvate. ATP + Pyruvate <=> ADP + Phosphoenolpyruvate (R00200, EC 2.7.1.40). Catalysed by pyruvate kinase: pyk (PHIN6_15150).
- L-Threonine => 2-Oxobutanoate. L-Threonine <=> 2-Oxobutanoate + Ammonia (R00996, EC 4.3.1.19). Catalysed by threonine dehydratase: ilvA (PHIN6_16150).
- L-Methionine => S-Adenosyl-L-methionine. Orthophosphate + Diphosphate + S-Adenosyl-L-methionine <=> ATP + L-Methionine + H2O (R00177, EC 2.5.1.6). Catalysed by S-adenosylmethionine synthetase: metK (PHIN6_17190).
- (R)-2-Methylmalate => 2-Methylmaleate. (R)-2-Methylmalate <=> 2-Methylmaleate + H2O (R03896, EC 4.2.1.35). Catalysed by 3-isopropylmalate/(R)-2-methylmalate dehydratase small subunit: leuD (PHIN6_09730).
- 2-Methylmaleate => D-erythro-3-Methylmalate. 2-Methylmaleate + H2O <=> D-erythro-3-Methylmalate (R03898, EC 4.2.1.35). Catalysed by 3-isopropylmalate/(R)-2-methylmalate dehydratase small subunit: leuD.
- D-erythro-3-Methylmalate => 2-Oxobutanoate. 2-Oxobutanoate + CO2 + NADH + H+ <=> D-erythro-3-Methylmalate + NAD+ (R00994, EC 1.1.1.85). Catalysed by 3-isopropylmalate dehydrogenase: leuB (PHIN6_09720).
- Phenylpyruvate => L-Phenylalanine. L-Phenylalanine + 2-Oxoglutarate <=> Phenylpyruvate + L-Glutamate (R00694, EC 2.6.1.9). Catalysed by histidinol-phosphate aminotransferase: hisC_1 (PHIN6_00960), hisC_2 (PHIN6_04100).
- 3-(4-Hydroxyphenyl)pyruvate => L-Tyrosine. L-Tyrosine + 2-Oxoglutarate <=> 3-(4-Hydroxyphenyl)pyruvate + L-Glutamate (R00734, EC 2.6.1.9). Catalysed by histidinol-phosphate aminotransferase: hisC_1, hisC_2.
- 3-(Imidazol-4-yl)-2-oxopropyl phosphate => L-Histidinol phosphate. L-Histidinol phosphate + 2-Oxoglutarate <=> 3-(Imidazol-4-yl)-2-oxopropyl phosphate + L-Glutamate (R03243, EC 2.6.1.9). Catalysed by histidinol-phosphate aminotransferase: hisC_1, hisC_2.
- alpha-Isopropylmalate => (2R,3S)-3-Isopropylmalate. (2R,3S)-3-Isopropylmalate <=> alpha-Isopropylmalate (R10170, EC 4.2.1.33). Catalysed by 3-isopropylmalate/(R)-2-methylmalate dehydratase small subunit: leuD.
- (2R,3S)-3-Isopropylmalate => 4-Methyl-2-oxopentanoate. (2R,3S)-3-Isopropylmalate + NAD+ <=> 4-Methyl-2-oxopentanoate + CO2 + NADH + H+ (R10052, EC 1.1.1.85). Catalysed by 3-isopropylmalate dehydrogenase: leuB.
- L-Serine => Pyruvate. L-Serine <=> Pyruvate + Ammonia (R00220, EC 4.3.1.19). Catalysed by threonine dehydratase: ilvA.

Modules complete in this genome
- Citrate cycle, first carbon oxidation, oxaloacetate => 2-oxoglutarate (M00010)
- Isoleucine biosynthesis, threonine => 2-oxobutanoate => isoleucine (M00570)
